blankName (bioengtaltech/eciYali5-GEM): Carotenoid biosynthesis
Organism: Yarrowia lipolytica CLIB122
3 reactions and 2 genes.

1. phytoene synthase (PSY)
   geranylgeranyl diphosphate => 2 diphosphate + phytoene  (lipid particle)
   Genes: CarRP

2. phytoene dehydrogenase (lumped) (CRTI)
   phytoene + 4 NAD => lycopene + 4 NADH  (lipid particle)
   Genes: CarB

3. lycopene cyclase (lumped); (LYCOPC), EC 5.5.1.19
   lycopene => beta-carotene  (lipid particle)
   Genes: CarRP